Propanoate metabolism in Methylotenera mobilis JLW8
Subsystem of KBase model GCF_000023705.1, a genome-scale metabolic model of Methylotenera mobilis JLW8. It holds 6 reactions and 5 genes.
The model file names no subsystems; reactions are grouped by the subsystem or pathway that their identifiers have in BiGG, VMH, KEGG or MetaCyc, so a group may be only a fragment of its pathway.

1. (2S,3R)-3-hydroxybutane-1,2,3-tricarboxylate pyruvate-lyase (succinate-forming), EC 4.1.3.30
   Methylisocitrate <-> Pyruvate + Succinate  (cytosol)
   Genes: MMOL_RS03815
   KEGG R00409

2. ATP:propanoate adenylyltransferase, EC 6.2.1.1, 6.2.1.17
   PPi + Propionyladenylate -> ATP + Propionate  (cytosol)
   Genes: MMOL_RS07010 and MMOL_RS03875
   KEGG R01354

3. Propanoate:CoA ligase (ADP-forming), EC 6.2.1.13
   ATP + CoA + Propionate <-> ADP + Phosphate + Propionyl-CoA  (cytosol)
   Genes: MMOL_RS07010 and MMOL_RS03875
   KEGG R00920

4. propanoyl-CoA:oxaloacetate C-propanoyltransferase (thioester-hydrolysing, 1-carboxyethyl-forming), EC 2.3.3.5, 4.1.3.31
   H2O + Oxaloacetate + Propionyl-CoA -> CoA + H+ + 2-Methylcitrate  (cytosol)
   Genes: MMOL_RS03810
   KEGG R00931

5. 2-Hydroxybutane-1,2,3-tricarboxylate hydro-lyase, EC 4.2.1.79
   2-Methylcitrate <-> H2O + cis-2-Methylaconitate  (cytosol)
   Genes: MMOL_RS03805
   KEGG R04424

6. Propionyladenylate:CoA propionyltransferase, EC 6.2.1.1, 6.2.1.17
   CoA + Propionyladenylate -> AMP + H+ + Propionyl-CoA  (cytosol)
   Genes: MMOL_RS07010 and MMOL_RS03875
   KEGG R00926

Genes: MMOL_RS03810, MMOL_RS03815, MMOL_RS07010, MMOL_RS03875, MMOL_RS03805